C_difficile_630 (cumbof/muODE): 5-methylbenzimidazolyl adenosylcobamide biosynthesis from adenosylcobinamide-GDP
Organism: an organism or community that the file does not name
6 reactions and 2 genes.

reaction | equation | compartment | EC | gene rule | PMID
rxn02897_c0: Nicotinate-nucleotide:dimethylbenzimidazole phospho-D-ribosyltransferase | Nicotinate ribonucleotide + Dimethylbenzimidazole <=> H+ + Niacin + alpha-Ribazole 5'-phosphate | cytosol | 2.4.2.21 | NC_009089_1_3565 | -
rxn03150_c0: alpha-ribazole 5-phosphate phosphatase | H2O + alpha-Ribazole 5'-phosphate => Phosphate + alpha-Ribazole | cytosol | 3.1.3.73 | - | -
rxn03538_c0: Adenosylcobalamin 5'-phosphate synthase | alpha-Ribazole + Adenosylcobinamide-GDP <=> H+ + GMP + Calomide | cytosol | 2.7.8.26 | NC_009089_1_3563 | -
rxn10582_c0: Nicotinate-nucleotide 5-hydroxybenzimidazole phosphoribosyltransferase | Nicotinate ribonucleotide + 5-hydroxybenzimidazole => H+ + Niacin + N1-(5-Phospho-alpha-D-ribosyl)-5-hydroxybenzimidazole | cytosol | 2.4.2.21 | NC_009089_1_3565 | -
rxn46006_c0: adenosylcobinamide-GDP ribazoletransferase | Adenosylcobinamide-GDP + N1-(5-Phospho-alpha-D-ribosyl)-5-hydroxybenzimidazole => H+ + GMP + Coalpha-[alpha-(5-hydroxybenzimidazolyl)]-Cobeta-adenosylcobamide 5'-phosphate | cytosol | 2.7.8.26 | NC_009089_1_3563 | -
rxn48494_c0: adenosylcobalamin/?-ribazole phosphatase | H2O + Coalpha-[alpha-(5-hydroxybenzimidazolyl)]-Cobeta-adenosylcobamide 5'-phosphate => Phosphate + Coalpha-[alpha-(5-hydroxybenzimidazolyl)]-Cobeta-adenosylcobamide | cytosol | 3.1.3.73 | - | -